One subsystem of kegg_model (ArnaudBelcour/kegg2bipartitegraph), a genome-scale metabolic model of an organism or community that the file does not name: 5 reactions and 12 genes.

1. D-galacturonate aldose-ketose-isomerase
   D-Galacturonate -> D-Tagaturonate  (cytosol)
   Genes: K01812

2. D-altronate hydro-lyase (2-dehydro-3-deoxy-D-gluconate-forming)
   D-Altronate -> 2-Dehydro-3-deoxy-D-gluconate + H2O  (cytosol)
   Genes: K01685 or K16849 or K16850

3. ATP:2-dehydro-3-deoxy-D-gluconate 6-phosphotransferase
   ATP + 2-Dehydro-3-deoxy-D-gluconate -> ADP + 2-Dehydro-3-deoxy-6-phospho-D-gluconate  (cytosol)
   Genes: K00874 or K18126 or K28886

4. 2-dehydro-3-deoxy-6-phospho-D-gluconate D-glyceraldehyde-3-phosphate-lyase (pyruvate-forming)
   2-Dehydro-3-deoxy-6-phospho-D-gluconate -> D-Glyceraldehyde 3-phosphate + Pyruvate  (cytosol)
   Genes: K01625 or K11395 or K17463 or K28887

5. D-altronate:NAD+ 3-oxidoreductase
   D-Altronate + NAD+ -> D-Tagaturonate + NADH + H+  (cytosol)
   Genes: K00041

Genes: K01625, K11395, K17463, K28887, K00874, K18126, K28886, K01812, K01685, K16849, K16850, K00041

Subsystem: Galacturonate degradation, bacteria, galacturonate => pyruvate + glyceraldehyde-3P